31753 (SBRG/Pseudomonas_putida_GEMs): Alanine and Aspartate Metabolism
Organism: an organism or community that the file does not name
10 reactions and 13 genes.
The model file names no subsystems; reactions are grouped by the subsystem or pathway that their identifiers have in BiGG, VMH, KEGG or MetaCyc, so a group may be only a fragment of its pathway.

1. alanine racemase, EC 5.1.1.1
   L-Alanine <=> D-Alanine  (cytosol)
   Genes: PP_5269

2. D Amino acid dehydrogenase, EC 1.4.99.1
   D-Alanine + FAD + H2O => FADH2 + Ammonium + Pyruvate  (cytosol)
   Genes: PP_5270

3. L alanine transaminase, EC 2.6.1.2
   2-Oxoglutarate + L-Alanine <=> L-Glutamate + Pyruvate  (cytosol)
   Genes: 12633_01431 or 12633_00874

4. aspartate transaminase, EC 2.6.1.1
   2-Oxoglutarate + L-Aspartate <=> L-Glutamate + Oxaloacetate  (cytosol)
   Genes: PP_1972

5. Aspartate racemase, EC 5.1.1.13
   D-Aspartate => L-Aspartate  (cytosol)
   Genes: CD630_22540

6. asparagine synthase glutamine hydrolysing, EC 6.3.5.4
   L-Aspartate + ATP + L-Glutamine + H2O => AMP + L-Asparagine + L-Glutamate + H+ + Diphosphate  (cytosol)
   Genes: PP_1750

7. L asparaginase, EC 3.5.1.1
   L-Asparagine + H2O => L-Aspartate + Ammonium  (cytosol)
   Genes: PP_1160 or 31800_00070 or 12633_03452

8. L aspartate oxidase, EC 1.4.3.16
   L-Aspartate + H2O + O2 => Hydrogen peroxide + Ammonium + Oxaloacetate  (cytosol)
   Genes: PP_1426

9. L aspartase, EC 4.3.1.1
   L-Aspartate => Fumarate + Ammonium  (cytosol)
   Genes: 12633_05452

10. L asparaginase, EC 3.5.1.1
   L-Asparagine + H2O => L-Aspartate + Ammonium  (compartment p)
   Genes: ansB [PP_2453]